One subsystem of AGORA2 Acinetobacter baumannii WC 348, a genome-scale metabolic model of Acinetobacter baumannii WC 348, version 2.01: 3 reactions and 9 genes.

1. Superoxide Dismutase, EC 1.15.1.1
   2 H+ + 2 superoxide => Hydrogen peroxide + O2  (cytosol)
   Genes: ACINWC348_RS18475 or ACINWC348_RS10480
   KEGG R00275; MetaNetX MNXR104498

2. hydrogen peroxide reductase (thioredoxin), EC 1.11.1.7
   Hydrogen peroxide + Reduced thioredoxin => 2 H2O + Oxidized thioredoxin  (cytosol)
   Genes: ACINWC348_RS04930 or ACINWC348_RS19840
   MetaNetX MNXR84323

3. Hydrogen-Peroxide:Hydrogen-Peroxide Oxidoreductase Ec:1.11.1.6
   2 Hydrogen peroxide => 2 H2O + O2  (cytosol)
   Genes: ACINWC348_RS12590 or ACINWC348_RS14700 or ACINWC348_RS22770 or ACINWC348_RS22425 or ACINWC348_RS09220
   MetaNetX MNXR1045

Genes: ACINWC348_RS18475, ACINWC348_RS10480, ACINWC348_RS04930, ACINWC348_RS19840, ACINWC348_RS12590, ACINWC348_RS14700, ACINWC348_RS22770, ACINWC348_RS22425, ACINWC348_RS09220

Subsystem: ROS detoxification